(R)- and (S)-3-hydroxybutanoate biosynthesis (engineered) in an organism or community that the file does not name
Subsystem of ecoli_k12_genome (kshitijtandon/fisabio-gapseq-workshop), a genome-scale metabolic model of an organism or community that the file does not name. It holds 21 reactions and 7 genes.

reaction | equation | compartment | EC | gene rule | PMID
Acetyl-CoA:acetyl-CoA C-acetyltransferase | 2 Acetyl-CoA <=> CoA + Acetoacetyl-CoA | cytosol | 2.3.1.16, 2.3.1.9 | NP_415915.1 or NP_416728.1 or NP_416844.1 or NP_417321.2 or YP_026272.1 | -
(S)-3-Hydroxybutanoyl-CoA:NAD+ oxidoreductase | NAD + (S)-3-Hydroxybutyryl-CoA <=> H+ + NADH + Acetoacetyl-CoA | cytosol | 1.1.1.35 | NP_416843.1 or NP_418288.1 | -
butanoyl-CoA:acetyl-CoA C-butanoyltransferase | Acetyl-CoA + Butyryl-CoA <=> CoA + 3-Oxohexanoyl-CoA | cytosol | 2.3.1.16, 2.3.1.9 | NP_415915.1 or NP_416728.1 or NP_416844.1 or NP_417321.2 or YP_026272.1 | -
(S)-Hydroxyhexanoyl-CoA:NAD+ oxidoreductase | NAD + (S)-Hydroxyhexanoyl-CoA <=> H+ + NADH + 3-Oxohexanoyl-CoA | cytosol | 1.1.1.35 | NP_416843.1 or NP_418288.1 | -
(S)-3-Hydroxyhexadecanoyl-CoA:NAD+ oxidoreductase | NAD + (S)-3-Hydroxyhexadecanoyl-CoA <=> H+ + NADH + 3-Oxopalmitoyl-CoA | cytosol | 1.1.1.35 | NP_416843.1 or NP_418288.1 | -
(S)-3-Hydroxydodecanoyl-CoA:NAD+ oxidoreductase | NAD + (S)-3-Hydroxydodecanoyl-CoA <=> H+ + NADH + 3-Oxododecanoyl-CoA | cytosol | 1.1.1.35 | NP_416843.1 or NP_418288.1 | -
(S)-Hydroxydecanoyl-CoA:NAD+ oxidoreductase | NAD + (S)-Hydroxydecanoyl-CoA <=> H+ + NADH + 3-Oxodecanoyl-CoA | cytosol | 1.1.1.35 | NP_416843.1 or NP_418288.1 | -
(S)-Hydroxyoctanoyl-CoA:NAD+ oxidoreductase | NAD + (S)-Hydroxyoctanoyl-CoA <=> H+ + NADH + 3-Oxooctanoyl-CoA | cytosol | 1.1.1.35 | NP_416843.1 or NP_418288.1 | -
3alpha,7alpha,24-trihydroxy-5beta-cholestanoyl-CoA:NAD+ oxidoreductase | NAD + 3alpha,7alpha,24-Trihydroxy-5beta-cholestanoyl-CoA <=> H+ + NADH + 3alpha,7alpha-Dihydroxy-5beta-24-oxocholestanoyl-CoA | cytosol | 1.1.1.35 | NP_416843.1 or NP_418288.1 | -
3alpha,7alpha,12alpha,24-tetrahydroxy-5beta-cholestanoyl-CoA:NAD+ oxidoreductase | NAD + 3alpha,7alpha,12alpha,24-Tetrahydroxy-5beta-cholestanoyl-CoA <=> H+ + NADH + 3alpha,7alpha,12alpha-Trihydroxy-5beta-24-oxocholestanoyl-CoA | cytosol | 1.1.1.35 | NP_416843.1 or NP_418288.1 | -
3alpha,7alpha,12alpha,24-tetrahydroxy-5beta-cholestanoyl-CoA:NAD+ oxidoreductase | NAD + (24R,25R)-3alpha,7alpha,12alpha,24-Tetrahydroxy-5beta-cholestan-26- oyl-CoA <=> H+ + NADH + 3alpha,7alpha,12alpha-Trihydroxy-5beta-24-oxocholestanoyl-CoA | cytosol | 1.1.1.35 | NP_416843.1 or NP_418288.1 | -
(3S)-3-Hydroxyacyl-CoA:NAD+ oxidoreductase | NAD + (Hydroxymethylphenyl)succinyl-CoA <=> H+ + NADH + Benzoylsuccinyl-CoA | cytosol | 1.1.1.35 | NP_416843.1 or NP_418288.1 | -
(S)-3-hydroxyacyl-CoA:NAD+ oxidoreductase | H+ + NADH + 3-Oxoadipyl-CoA => NAD + (3S)-3-Hydroxyadipyl-CoA | cytosol | 1.1.1.35 | NP_416843.1 or NP_418288.1 | -
(3S)-3-Hydroxyacyl-CoA:NAD+ oxidoreductase | NAD + (S)-3-Hydroxyacyl-CoA <=> H+ + NADH + 3-Oxoacyl-CoA | cytosol | 1.1.1.35 | NP_416843.1 or NP_418288.1 | -
(S)-3-Hydroxytetradecanoyl-CoA:NAD+ oxidoreductase | H+ + NADH + 3-Oxotetradecanoyl-CoA => NAD + (S)-3-Hydroxytetradecanoyl-CoA | cytosol | 1.1.1.35 | NP_416843.1 or NP_418288.1 | -
rxn07680 | NAD + 3-Hydroxy-OPC8-CoA <=> H+ + NADH + 3-Oxo-OPC8-CoA | cytosol | 1.1.1.35 | NP_416843.1 or NP_418288.1 | -
rxn07684 | NAD + 3-Hydroxy-OPC6-CoA <=> H+ + NADH + 3-Oxo-OPC6-CoA | cytosol | 1.1.1.35 | NP_416843.1 or NP_418288.1 | -
rxn07688 | NAD + 3-Hydroxy-OPC4-CoA <=> H+ + NADH + 3-Oxo-OPC4-CoA | cytosol | 1.1.1.35 | NP_416843.1 or NP_418288.1 | -
3-hydroxy-5-methylhex-4-enoyl-CoA:NAD+ oxidoreductase | NAD + 3-Hydroxy-5-methylhex-4-enoyl-CoA <=> H+ + NADH + 5-Methyl-3-oxo-4-hexenoyl-CoA | cytosol | 1.1.1.35 | NP_416843.1 or NP_418288.1 | -
3-hydroxyacyl-CoA dehydrogenase (3-oxooctadecanoyl-CoA) | NAD + (S)-3-Hydroxyoctadecanoyl-CoA => H+ + NADH + 3-Oxostearoyl-CoA | cytosol | 1.1.1.35 | NP_416843.1 or NP_418288.1 | -
3-Hydroxy-2-methylpropanoate:NAD+ oxidoreductase | NAD + (2R)-3-hydroxy-2-methylpropanoate <=> H+ + NADH + (2S)-2-methyl-3-oxopropanoate | cytosol | 1.1.1.35 | NP_416843.1 or NP_418288.1 | -